One subsystem of AGORA2 Staphylococcus aureus subsp aureus CIG1176, a genome-scale metabolic model of Staphylococcus aureus subsp aureus CIG1176, version 2.01: 13 reactions and 16 genes.

1. N-Acetylneuraminate lyase, EC 4.1.3.3
   N-acetylneuraminate -> N-acetyl-D-mannosamine + Pyruvate  (cytosol)
   Genes: DH40_RS08325
   Rhea 23299; KEGG R01811; MetaNetX MNXR95296

2. N-Acetyl-D-Mannosamine Kinase, EC 2.7.1.60
   N-acetyl-D-mannosamine + ATP -> N-acetyl-D-mannosamine 6-phosphate(2-) + ADP + H+  (cytosol)
   Genes: DH40_RS08330
   Rhea 25256; KEGG R02705; MetaNetX MNXR95805

3. N-acetylmannosamine 6-phosphate epimerase, EC 5.1.3.9
   N-acetyl-D-mannosamine 6-phosphate(2-) <-> N-acetyl-D-glucosamine 6-phosphate(2-)  (cytosol)
   Genes: DH40_RS08340
   MetaNetX MNXR81674

4. N-Acetylglucosamine-6-Phosphate Deacetylase, EC 3.5.1.25
   N-acetyl-D-glucosamine 6-phosphate(2-) + H2O -> Acetate + D-Glucosamine 6-phosphate  (cytosol)
   Genes: DH40_RS11095
   Rhea 22939; KEGG R02059; MetaNetX MNXR95528

5. Glucosamine-6-Phosphate Deaminase, EC 3.5.99.6
   D-Glucosamine 6-phosphate + H2O -> D-Fructose 6-phosphate + Ammonium  (cytosol)
   Genes: DH40_RS10235
   Rhea 12175; KEGG R00765; MetaNetX MNXR99905

6. Glutamine-Fructose-6-Phosphate Transaminase, EC 2.6.1.16
   D-Fructose 6-phosphate + L-glutamine -> D-Glucosamine 6-phosphate + L-glutamate  (cytosol)
   Genes: 931445.3.2679.peg
   MetaNetX MNXR100107

7. UDP-N-acetyl-D-glucosamine 2-epimerase (Hydrolysis), EC 3.2.1.183, 5.1.3.14, 5.1.3.7
   H2O + UDP-N-acetyl-alpha-D-glucosamine(2-) <-> N-acetyl-D-mannosamine + H+ + UDP  (cytosol)
   Genes: DH40_RS07545 or DH40_RS17635 or DH40_RS07590
   KEGG R00414; MetaNetX MNXR105025

8. UDP-N-Acetylglucosamine Diphosphorylase, EC 2.7.7.23
   N-Acetyl-D-glucosamine 1-phosphate + H+ + UTP -> Diphosphate + UDP-N-acetyl-alpha-D-glucosamine(2-)  (cytosol)
   Genes: 931445.3.1086_5_4.peg
   MetaNetX MNXR105033

9. UDP-N-acetylglucosamine 2-epimerase, EC 5.1.3.14
   UDP-N-acetyl-alpha-D-glucosamine(2-) <-> UDP-N-acetyl-D-mannosamine  (cytosol)
   Genes: DH40_RS07590 or DH40_RS17635 or DH40_RS07545
   MetaNetX MNXR55976

10. beta-1,4-N-acetylmannosaminyltransferase, EC 2.4.1.187
   UDP-N-acetyl-D-mannosamine + Undecaprenyl diphospho N-acetyl-glucosamine <-> N-Acetyl-beta-D-mannosaminyl-1,4-N-acetyl-D- glucosaminyldiphosphoundecaprenol + H+ + UDP  (cytosol)
   Genes: DH40_RS10585
   MetaNetX MNXR71097

11. UDP-N-acetyl-D-mannosamine oxidoreductase, EC 1.1.1.336
   H2O + 2 NAD+ + UDP-N-acetyl-D-mannosamine -> 3 H+ + 2 NADH + UDP-N-acetyl-D-mannosaminouronate  (cytosol)
   Genes: DH40_RS07585
   MetaNetX MNXR55975

12. UDP-N-Acetylglucosamine 4-Epimerase, EC 5.1.3.7
   UDP-N-acetyl-alpha-D-glucosamine(2-) <-> UDP-N-acetyl-D-galactosamine(2-)  (cytosol)
   Genes: DH40_RS07580 or DH40_RS07410
   MetaNetX MNXR55978

13. UDP-N-acetylglucosamine 1-carboxyvinyltransferase (EC 2.5.1.7)
   Phosphoenolpyruvate + UDP-N-acetyl-alpha-D-glucosamine(2-) <-> phosphate + UDP-N-acetyl-3-O-(1-carboxyvinyl)-D-glucosamine  (cytosol)
   Genes: DH40_RS17575 or DH40_RS17705
   MetaNetX MNXR55980

Subsystem: Aminosugar metabolism